One subsystem of AGORA2 Enterobacter cloacae subsp cloacae 08XA1, a genome-scale metabolic model of Enterobacter cloacae subsp cloacae 08XA1, version 2.01: 15 reactions and 21 genes.

1. Erythrose 4-phosphate dehydrogenase, EC 1.2.1.72
   D-Erythrose 4-phosphate + H2O + NAD+ <=> 4-Phospho-D-erythronate + 2 H+ + NADH  (cytosol)
   Genes: 1203195.3.3503.peg or 1203195.3.4068.peg

2. Erythronate 4-phosphate (4per) dehydrogenase, EC 1.1.1.290
   4-Phospho-D-erythronate + NAD+ <=> H+ + NADH + 2-Oxo-3-hydroxy-4-phosphobutanoate  (cytosol)
   Genes: 1203195.3.1096_4.peg or 1203195.3.1909_3.peg

3. O-Phospho-4-hydroxy-L-threonine:2-oxoglutarate aminotransferase, EC 2.6.1.52
   L-glutamate + 2-Oxo-3-hydroxy-4-phosphobutanoate <=> 2-Oxoglutarate + O-Phospho-4-hydroxy-L-threonine  (cytosol)
   Genes: 1203195.3.4295.peg

4. 4-Hydroxy-L-threonine synthase, EC 4.2.3.1
   H2O + O-Phospho-4-hydroxy-L-threonine => 4-Hydroxy-L-threonine + phosphate  (cytosol)
   Genes: A965_RS0113605 or WP_015572626.1

5. NAD-dependent threonine 4-phosphate dehydrogenase, EC 1.1.1.262
   NAD+ + O-Phospho-4-hydroxy-L-threonine <=> 2-Amino-3-oxo-4-phosphonooxybutyrate + H+ + NADH  (cytosol)
   Genes: 1203195.3.2594_6.peg

6. 4-hydroxythreonine-4-phosphate dehydrogenase, EC 1.1.1.262
   2-Amino-3-oxo-4-phosphonooxybutyrate + H+ => 3-Amino-2-oxopropyl phosphate + CO2  (cytosol)
   Genes: A965_RS0113420

7. pyridoxine 5-phosphate synthase, EC 2.6.99.2
   3-Amino-2-oxopropyl phosphate + 1-deoxy-D-xylulose 5-phosphate => 2 H2O + H+ + Pyridoxine 5-phosphate + phosphate  (cytosol)
   Genes: 1203195.3.2080.peg

8. Pyridoxine 5-Phosphate Oxidase, EC 1.4.3.5
   O2 + Pyridoxine 5-phosphate => Hydrogen peroxide + Pyridoxal 5-phosphate  (cytosol)
   Genes: 1203195.3.3916.peg

9. Pyridoxal 5-Phosphate Phosphatase, EC 3.1.3.74
   H2O + Pyridoxal 5-phosphate => phosphate + Pyridoxal  (cytosol)
   Genes: 1203195.3.4478_16.peg

10. Pyridoxal Kinase, EC 2.7.1.35
   ATP + Pyridoxal => ADP + H+ + Pyridoxal 5-phosphate  (cytosol)
   Genes: 1203195.3.1955_11.peg or 1203195.3.3914_11.peg

11. pyridoxine 5-phosphate oxidase (anaerboic, EC 1.4.3.5
   NAD+ + Pyridoxine 5-phosphate => H+ + NADH + Pyridoxal 5-phosphate  (cytosol)

12. 4-(phosphonooxy)threonine:NAD oxidoreductase
   NAD+ + O-Phospho-4-hydroxy-L-threonine <=> 3-Amino-2-oxopropyl phosphate + CO2 + NADH  (cytosol)
   Genes: A965_RS0113420

13. Pyridoxamine Kinase, EC 2.7.1.35
   ATP + Pyridoxamine => ADP + H+ + Pyridoxamine 5-phosphate  (cytosol)
   Genes: (A965_RS0110145 or WP_017384593.1 or A965_RS0120290) or (A965_RS0113610 or WP_017383822.1)

14. Pyridoxamine 5-Phosphate Oxidase, EC 1.4.3.5
   H2O + O2 + Pyridoxamine 5-phosphate => Hydrogen peroxide + Ammonium + Pyridoxal 5-phosphate  (cytosol)
   Genes: A965_RS0120300 or WP_003857601.1

15. Pyridoxine Kinase, EC 2.7.1.35
   ATP + Pyridoxine => ADP + H+ + Pyridoxine 5-phosphate  (cytosol)
   Genes: (WP_017384593.1 or A965_RS0120290 or A965_RS0110145) or (A965_RS0113610 or WP_017383822.1)

Subsystem: Vitamin B6 metabolism